AGORA2 Haemophilus influenzae R2866: Vitamin B6 metabolism
Organism: Haemophilus influenzae R2866
11 reactions and 10 genes.
Reactions are grouped by the subsystem they have in other AGORA2 strains.

1. Erythrose 4-phosphate dehydrogenase (E4PD), EC 1.2.1.72
   D-Erythrose 4-phosphate + H2O + NAD+ <=> 4-Phospho-D-erythronate + 2 H+ + NADH  (cytoplasm)
   Genes: 262728.5.1182.peg

2. Erythronate 4-phosphate (4per) dehydrogenase (PERD), EC 1.1.1.290
   4-Phospho-D-erythronate + NAD+ <=> H+ + NADH + 2-Oxo-3-hydroxy-4-phosphobutanoate  (cytoplasm)
   Genes: 262728.5.1744_4.peg

3. O-Phospho-4-hydroxy-L-threonine:2-oxoglutarate aminotransferase (OHPBAT), EC 2.6.1.52
   L-glutamate + 2-Oxo-3-hydroxy-4-phosphobutanoate <=> 2-Oxoglutarate + O-Phospho-4-hydroxy-L-threonine  (cytoplasm)
   Genes: 262728.5.641.peg

4. 4-Hydroxy-L-threonine synthase (4HTHRS), EC 4.2.3.1
   H2O + O-Phospho-4-hydroxy-L-threonine => 4-Hydroxy-L-threonine + phosphate  (cytoplasm)
   Genes: R2866_RS02580

5. Pyridoxine biosynthesis glutamine amidotransferase (PLPS), EC 2.4.2.-
   Glyceraldehyde 3-phosphate + L-glutamine + D-ribulose 5-phosphate(2-) => L-glutamate + 3 H2O + H+ + phosphate + Pyridoxal 5-phosphate  (cytoplasm)
   Genes: R2866_RS04045 or R2866_RS04050

6. Pyridoxamine Kinase (PYDAMK), EC 2.7.1.35
   ATP + Pyridoxamine => ADP + H+ + Pyridoxamine 5-phosphate  (cytoplasm)
   Genes: R2866_RS00845

7. Pyridoxamine 5-Phosphate Oxidase (PYAM5POr), EC 1.4.3.5
   H2O + O2 + Pyridoxamine 5-phosphate => Hydrogen peroxide + Ammonium + Pyridoxal 5-phosphate  (cytoplasm)
   Genes: R2866_RS07625

8. Pyridoxal Kinase (PYDXK), EC 2.7.1.35
   ATP + Pyridoxal => ADP + H+ + Pyridoxal 5-phosphate  (cytoplasm)
   Genes: 262728.5.1683_11.peg

9. Pyridoxine Kinase (PYDXNK), EC 2.7.1.35
   ATP + Pyridoxine => ADP + H+ + Pyridoxine 5-phosphate  (cytoplasm)
   Genes: R2866_RS00845

10. Pyridoxine 5-Phosphate Oxidase (PDX5PO), EC 1.4.3.5
   O2 + Pyridoxine 5-phosphate => Hydrogen peroxide + Pyridoxal 5-phosphate  (cytoplasm)
   Genes: 262728.5.340.peg

11. pyridoxine 5-phosphate oxidase (anaerboic (PDX5PO2), EC 1.4.3.5
   NAD+ + Pyridoxine 5-phosphate => H+ + NADH + Pyridoxal 5-phosphate  (cytoplasm)